Histidine metabolism in an organism or community that the file does not name
Subsystem of E_coli_HM605 (behzadk/ParaGEM), a genome-scale metabolic model of an organism or community that the file does not name. It holds 11 reactions and 10 genes.
The model file names no subsystems; reactions are grouped by the subsystem or pathway that their identifiers have in BiGG, VMH, KEGG or MetaCyc, so a group may be only a fragment of its pathway.

reaction | equation | compartment | EC | gene rule | PMID
Allantoate amidinohydrolase  reversible | Allantoate + H2O ⇌ (-)-Ureidoglycolate + Urea | cytosol | 3.5.3.4 | EIL75625_1 | -
Phosphoribosylpyrophosphate synthetase | ATP + Alpha-D-Ribose 5-phosphate ⇌ AMP + H+ + 5-Phospho-alpha-D-ribose 1-diphosphate | cytosol | 2.7.6.1 | EIL80280_1 | -
ATP phosphoribosyltransferase | ATP + 5-Phospho-alpha-D-ribose 1-diphosphate → Diphosphate + 1-(5-Phosphoribosyl)-ATP | cytosol | 2.4.2.17 | EIL72052_1 | -
Phosphoribosyl-ATP pyrophosphatase | H2O + 1-(5-Phosphoribosyl)-ATP → H+ + Diphosphate + 1-(5-Phosphoribosyl)-AMP | cytosol | 3.6.1.31 | EIL72059_1 | -
Phosphoribosyl-AMP cyclohydrolase | H2O + 1-(5-Phosphoribosyl)-AMP → 1-(5-Phosphoribosyl)-5-[(5-phosphoribosylamino)methylideneamino]imidazole-4-carboxamide | cytosol | 3.5.4.19 | EIL72059_1 | -
1-(5-phosphoribosyl)-5-[(5-phosphoribosylamino)methylideneamino)imidazole-4-carboxamide isomerase | 1-(5-Phosphoribosyl)-5-[(5-phosphoribosylamino)methylideneamino]imidazole-4-carboxamide ⇌ 5-[(5-phospho-1-deoxyribulos-1-ylamino)methylideneamino]-1-(5-phosphoribosyl)imidazole-4-carboxamide | cytosol | 5.3.1.16 | EIL72057_1 | -
Imidazole-glycerol-3-phosphate synthase | L-Glutamine + 5-[(5-phospho-1-deoxyribulos-1-ylamino)methylideneamino]-1-(5-phosphoribosyl)imidazole-4-carboxamide → 5-Amino-1-(5-Phospho-D-ribosyl)imidazole-4-carboxamide + D-erythro-1-(Imidazol-4-yl)glycerol 3-phosphate + L-Glutamate + H+ | cytosol | 4.1.3.- | EIL72056_1 and EIL72058_1 | -
Imidazoleglycerol-phosphate dehydratase | D-erythro-1-(Imidazol-4-yl)glycerol 3-phosphate → H2O + 3-(Imidazol-4-yl)-2-oxopropyl phosphate | cytosol | 4.2.1.19 | EIL72055_1 | -
Histidinol-phosphate transaminase | L-Glutamate + 3-(Imidazol-4-yl)-2-oxopropyl phosphate → 2-Oxoglutarate + L-Histidinol phosphate | cytosol | 2.6.1.9 | EIL72054_1 | -
Histidinol-phosphatase | H2O + L-Histidinol phosphate → L-Histidinol + Phosphate | cytosol | 3.1.3.15 | EIL72055_1 | -
Histidinol dehydrogenase | H2O + L-Histidinol + 2 NAD+ → 3 H+ + L-Histidine + 2 NADH | cytosol | 1.1.1.23 | EIL72053_1 | -

Genes: EIL75625_1, EIL72052_1, EIL72053_1, EIL72055_1, EIL72054_1, EIL72056_1, EIL72058_1, EIL72059_1, EIL72057_1, EIL80280_1